GCF_001421965 (apachecolab/GEM-Generation-Pipeline): Mannan Metabolism
Organism: an organism or community that the file does not name
7 reactions and 2 genes.
The model file names no subsystems; reactions are grouped by the subsystem or pathway that their identifiers have in BiGG, VMH, KEGG or MetaCyc, so a group may be only a fragment of its pathway.

reaction | equation | compartment | EC | gene rule | PMID
Hydrolysis of galactomannan | Galactomannan(n=4 repeat units mannose, alpha-1,4 man) + 3 H2O → D-Galactose + 3 D-Mannose | cytosol | - | WP_056002628.1 and WP_082449836.1 | -
Hydrolysis of galactomannan | Galactomannan(n=6 repeat units mannose, alpha-1,4 man) + 5 H2O → 2 D-Galactose + 4 D-Mannose | cytosol | - | WP_056002628.1 and WP_082449836.1 | -
Hydrolysis of glucomannan | Glucomannan (n=4 repeat units, glc beta-1,4 man) + 3 H2O → D-Glucose + 3 D-Mannose | cytosol | - | WP_056002628.1 and WP_082449836.1 | -
Hydrolysis of glucomannan | Glucomannan (n=6 repeat units, glc beta-1,4 man) + 5 H2O → 2 D-Glucose + 4 D-Mannose | cytosol | - | WP_056002628.1 and WP_082449836.1 | -
Mannase | H2O + Mannotetraose → D-Mannose + Mannotriose (beta-1,4) | cytosol | - | WP_056002628.1 | -
Mannase | H2O + Mannotriose (beta-1,4) → D-Mannose + Mannobiose (beta-1,4) | cytosol | - | WP_056002628.1 | -
Mannase | H2O + Mannobiose (beta-1,4) → 2 D-Mannose | cytosol | - | WP_056002628.1 | -